# Biosynthesis of unsaturated fatty acids - Actinoplanes sp. N902-109
KEGG pathway actn01040
Organism: Actinoplanes sp. N902-109 (Prokaryotes > Bacteria > Actinomycetota > Actinoplanes)
Derived from the reference map by orthology, which does not show that the pathway is active here.
Class: Metabolism > Lipid metabolism

Reactions:
- (6Z,9Z,12Z,15Z,18Z,21Z)-Tetracosahexaenoyl-CoA => (2E,6Z,9Z,12Z,15Z,18Z,21Z)-Tetracosaheptaenoyl-CoA. (6Z,9Z,12Z,15Z,18Z,21Z)-Tetracosahexaenoyl-CoA + Oxygen <=> (2E,6Z,9Z,12Z,15Z,18Z,21Z)-Tetracosaheptaenoyl-CoA + Hydrogen peroxide (R07934, EC 1.3.3.6). Catalysed by acyl-CoA oxidase: L083_3683.
- (6Z,9Z,12Z,15Z,18Z)-Tetracosapentaenoyl-CoA => (2E,6Z,9Z,12Z,15Z,18Z)-Tetracosahexaenoyl-CoA. (6Z,9Z,12Z,15Z,18Z)-Tetracosapentaenoyl-CoA + Oxygen <=> (2E,6Z,9Z,12Z,15Z,18Z)-Tetracosahexaenoyl-CoA + Hydrogen peroxide (R07950, EC 1.3.3.6). Catalysed by acyl-CoA oxidase: L083_3683.
- Palmitoyl-CoA => Hexadecanoic acid. Palmitoyl-CoA + H2O <=> CoA + Hexadecanoic acid (R01274, EC 3.1.2.2, 3.1.2.20, 3.1.2.-). Catalysed by acyl-CoA thioesterase I: L083_5585; acyl-CoA thioesterase II: tesB (L083_2103).
- Links Stearoyl-CoA and Oleoyl-CoA. Stearoyl-CoA + NADPH + H+ + Oxygen <=> Oleoyl-CoA + NADP+ + 2 H2O (R12048, EC 1.14.19.-). Catalysed by NADPH-dependent stearoyl-CoA 9-desaturase: L083_5398; stearoyl-CoA 9-desaturase NADPH oxidoreductase: L083_5397.
